One subsystem of Lactobacillus plantarum strain LP3 (Tjmoutinho/Lactobacillus), a genome-scale metabolic model of Lactiplantibacillus plantarum: 5 reactions and 6 genes.
The model file names no subsystems; reactions are grouped by the subsystem or pathway that their identifiers have in BiGG, VMH, KEGG or MetaCyc, so a group may be only a fragment of its pathway.

1. dTDPglucose 4,6-hydro-lyase, EC 4.2.1.46
   dTDPglucose -> H2O + dTDP-4-oxo-6-deoxy-D-glucose  (cytosol)
   Genes: 1590_._548_._peg_._1020

2. 1D-myo-Inositol 3-phosphate phosphohydrolase, EC 3.1.3.25
   H2O + Inositol 3-phosphate -> Phosphate + L-Inositol  (cytosol)
   Genes: 1590_._548_._peg_._1899

3. myo-Inositol:NAD+ 2-oxidoreductase, EC 1.1.1.18
   NAD + L-Inositol <-> NADH + H+ + 2-Inosose  (cytosol)
   Genes: 1590_._548_._peg_._3097

4. ATP:streptomycin 6-phosphotransferase, EC 2.7.1.72
   ATP + Streptomycin <-> ADP + Streptomycin 6-phosphate  (cytosol)
   Genes: 1590_._548_._peg_._1148 or 1590_._548_._peg_._859

5. ATP:D-glucose 6-phosphotransferase, EC 2.7.1.1, 2.7.1.2
   ATP + D-Glucose <-> ADP + H+ + D-glucose-6-phosphate  (cytosol)
   Genes: 1590_._548_._peg_._1356

Subsystem: Streptomycin biosynthesis